One subsystem of Lactobacillus salivarius strain KLW008 (Tjmoutinho/Lactobacillus), a genome-scale metabolic model of Ligilactobacillus salivarius: 7 reactions and 5 genes.
The model file names no subsystems; reactions are grouped by the subsystem or pathway that their identifiers have in BiGG, VMH, KEGG or MetaCyc, so a group may be only a fragment of its pathway.

1. D-erythrose 4-phosphate:NAD+ oxidoreductase, EC 1.2.1.72
   H2O + NAD + D-Erythrose4-phosphate → NADH + 2 H+ + 4-Phosphoerythronate  (cytosol)
   Genes: 1624__SBML_DOTbSBML_DOT__peg_._2164

2. ATP:pyridoxal 5'-phosphotransferase, EC 2.7.1.35
   ATP + Pyridoxal ⇌ ADP + Pyridoxal phosphate + H+  (cytosol)
   Genes: 1624__SBML_DOTbSBML_DOT__peg_._805 or 1624__SBML_DOTbSBML_DOT__peg_._1442

3. O-Phospho-4-hydroxy-L-threonine phospho-lyase (adding water), EC 4.2.3.1
   H2O + 4-(Phosphonooxy)-threonine → Phosphate + 4-Hydroxy-L-threonine  (cytosol)
   Genes: 1624__SBML_DOTbSBML_DOT__peg_._1445

4. ATP:pyridoxine 5'-phosphotransferase, EC 2.7.1.-, 2.7.1.35
   ATP + Pyridoxol ⇌ ADP + H+ + Pyridoxine phosphate  (cytosol)
   Genes: 1624__SBML_DOTbSBML_DOT__peg_._805 or 1624__SBML_DOTbSBML_DOT__peg_._1442

5. ATP:pyridoxal 5'-phosphotransferase, EC 2.7.1.35
   ATP + PM ⇌ ADP + H+ + Pyridoxamine phosphate  (cytosol)
   Genes: 1624__SBML_DOTbSBML_DOT__peg_._805 or 1624__SBML_DOTbSBML_DOT__peg_._1442

6. O-Phospho-4-hydroxy-L-threonine:2-oxoglutarate aminotransferase, EC 2.6.1.52
   2-Oxoglutarate + 4-(Phosphonooxy)-threonine ⇌ L-Glutamate + 2-Oxo-3-hydroxy-4-phosphobutanoate  (cytosol)
   Genes: 1624__SBML_DOTbSBML_DOT__peg_._1086

7. Pyridoxal 5-phosphate synthase
   L-Glutamine + Glyceraldehyde3-phosphate + D-Ribulose5-phosphate → 3 H2O + Phosphate + Pyridoxal phosphate + L-Glutamate + H+  (cytosol)

Genes: 1624__SBML_DOTbSBML_DOT__peg_._2164, 1624__SBML_DOTbSBML_DOT__peg_._805, 1624__SBML_DOTbSBML_DOT__peg_._1442, 1624__SBML_DOTbSBML_DOT__peg_._1445, 1624__SBML_DOTbSBML_DOT__peg_._1086

Subsystem: Vitamin B6 metabolism